The Consensus Genome-Scale Metabolic Model of Yeast (hongzhonglu/digital_cell_course): Transport [erm, n]
Organism: Saccharomyces cerevisiae S288C
8 reactions.

- 1-phosphatidyl-1D-myo-inositol (1-16:0, 2-16:1) [endoplasmic reticulum membrane] ⇌ 1-phosphatidyl-1D-myo-inositol (1-16:0, 2-16:1) [nucleus]. 1-phosphatidyl-1D-myo-inositol (1-16:0, 2-16:1) transport, ER membrane-nucleus, no gene assigned.
- 1-phosphatidyl-1D-myo-inositol (1-16:1, 2-16:1) [endoplasmic reticulum membrane] ⇌ 1-phosphatidyl-1D-myo-inositol (1-16:1, 2-16:1) [nucleus]. 1-phosphatidyl-1D-myo-inositol (1-16:1, 2-16:1) transport, ER membrane-nucleus, no gene assigned.
- 1-phosphatidyl-1D-myo-inositol (1-18:0, 2-16:1) [endoplasmic reticulum membrane] ⇌ 1-phosphatidyl-1D-myo-inositol (1-18:0, 2-16:1) [nucleus]. 1-phosphatidyl-1D-myo-inositol (1-18:0, 2-16:1) transport, ER membrane-nucleus, no gene assigned.
- 1-phosphatidyl-1D-myo-inositol (1-18:1, 2-16:1) [endoplasmic reticulum membrane] ⇌ 1-phosphatidyl-1D-myo-inositol (1-18:1, 2-16:1) [nucleus]. 1-phosphatidyl-1D-myo-inositol (1-18:1, 2-16:1) transport, ER membrane-nucleus, no gene assigned.
- 1-phosphatidyl-1D-myo-inositol (1-16:0, 2-18:1) [endoplasmic reticulum membrane] ⇌ 1-phosphatidyl-1D-myo-inositol (1-16:0, 2-18:1) [nucleus]. 1-phosphatidyl-1D-myo-inositol (1-16:0, 2-18:1) transport, ER membrane-nucleus, no gene assigned.
- 1-phosphatidyl-1D-myo-inositol (1-16:1, 2-18:1) [endoplasmic reticulum membrane] ⇌ 1-phosphatidyl-1D-myo-inositol (1-16:1, 2-18:1) [nucleus]. 1-phosphatidyl-1D-myo-inositol (1-16:1, 2-18:1) transport, ER membrane-nucleus, no gene assigned.
- 1-phosphatidyl-1D-myo-inositol (1-18:0, 2-18:1) [endoplasmic reticulum membrane] ⇌ 1-phosphatidyl-1D-myo-inositol (1-18:0, 2-18:1) [nucleus]. 1-phosphatidyl-1D-myo-inositol (1-18:0, 2-18:1) transport, ER membrane-nucleus, no gene assigned.
- 1-phosphatidyl-1D-myo-inositol (1-18:1, 2-18:1) [endoplasmic reticulum membrane] ⇌ 1-phosphatidyl-1D-myo-inositol (1-18:1, 2-18:1) [nucleus]. 1-phosphatidyl-1D-myo-inositol (1-18:1, 2-18:1) transport, ER membrane-nucleus, no gene assigned.